568814.3 (emmamglass/PATHGENN): Transport
Organism: Streptococcus suis BM407
34 reactions.
The model file names no subsystems; reactions are grouped by the subsystem or pathway that their identifiers have in BiGG, VMH, KEGG or MetaCyc, so a group may be only a fragment of its pathway.

1. Riboflavin permease (rxn05224_c)
   Riboflavin [extracellular] => Riboflavin [cytosol]

2. Folate Transport (Plasma Membrane) (rxn29888_c)
   Folate [extracellular] => Folate [cytosol]

3. tryptophan uptake (rxn05222_c)
   L-Tryptophan [extracellular] => L-Tryptophan [cytosol]

4. cobalt (Co+2) transport via diffusion (extracellular to periplasm) (rxn08241_c)
   Co2+ [extracellular] => Co2+ [cytosol]

5. L-Leucine Transport In Via Sodium Symport (rxn05240_c)
   L-Leucine [extracellular] + Na+ [extracellular] => Na+ [cytosol] + L-Leucine [cytosol]

6. TRANS-RXN0-240.cp (rxn29122_c)
   BIOT [extracellular] => BIOT [cytosol]

7. manganese transport in via permease (no H+) (rxn08947_c)
   Mn2+ [extracellular] => Mn2+ [cytosol]

8. - (rxn32502_c)
   L-Proline [extracellular] + L-Glutamate [extracellular] => L-Glutamate [cytosol] + L-Proline [cytosol]

9. L-methionine transport via diffusion (extracellular to periplasm) (rxn08920_c)
   L-Methionine [extracellular] => L-Methionine [cytosol]

10. L-tyrosine transport via diffusion (extracellular to periplasm) (rxn09339_c)
   L-Tyrosine [extracellular] => L-Tyrosine [cytosol]

11. L-arginine transport via diffusion (extracellular to periplasm) (rxn08155_c)
   L-Arginine [extracellular] => L-Arginine [cytosol]

12. chloride (Cl-1) transport via diffusion (extracellular to periplasm) (rxn08234_c)
   Cl- [extracellular] => Cl- [cytosol]

13. Potassium uptake (rxn05206_c), EC 1.A.1.-.-
   K+ [extracellular] => K+ [cytosol]

14. calcium (Ca+2) transport via diffusion (extracellular to periplasm) (rxn08186_c)
   Ca2+ [extracellular] => Ca2+ [cytosol]

15. phosphate transport via diffusion (extracellular to periplasm) (rxn09121_c)
   Phosphate [extracellular] => Phosphate [cytosol]

16. L-isoleucine transport via diffusion (extracellular to periplasm) (rxn08747_c)
   L-Isoleucine [extracellular] => L-Isoleucine [cytosol]

17. Trans-Rxnbwi-115362.Ce.Maizeexp.Val_Val (rxn05245_c)
   L-Valine [extracellular] => L-Valine [cytosol]

18. cytosine transport via diffusion (extracellular to periplasm) (rxn08267_c)
   Cytosine [extracellular] => Cytosine [cytosol]

19. Hypoxanthine transport via diffusion (extracellular to periplasm) (rxn08737_c)
   HYXN [extracellular] => HYXN [cytosol]

20. L-lysine transport via diffusion (extracellular to periplasm) (rxn08856_c)
   L-Lysine [extracellular] => L-Lysine [cytosol]

21. Pyridoxine active transporter (COG3601_c)
   H2O [cytosol] + ATP [cytosol] + Pyridoxol [extracellular] => ADP [cytosol] + Phosphate [cytosol] + H+ [cytosol] + Pyridoxol [cytosol]

22. Trans-Rxnavi-26433.Ce.Brachyexp.2-Deoxyribose_2-Deoxyribose (rxn29369_c)
   Thyminose [extracellular] => Thyminose [cytosol]

23. L-cysteine transport via diffusion (extracellular to periplasm) (rxn08284_c)
   L-Cysteine [extracellular] => L-Cysteine [cytosol]

24. L-histidine transport via diffusion (extracellular to periplasm) (rxn08721_c)
   L-Histidine [extracellular] => L-Histidine [cytosol]

25. magnesium transport in/out via permease (no H+) (rxn05616_c), EC 1.A.35.-.-
   Mg [extracellular] => Mg [cytosol]

26. Nicotinamide Transport (rxn10867_c)
   Nicotinamide [extracellular] => Nicotinamide [cytosol]

27. L-leucine transport via diffusion (extracellular to periplasm) (rxn08786_c)
   L-Leucine [extracellular] => L-Leucine [cytosol]

28. Trans-Rxnbwi-115362.Ce.Maizeexp.Asn_Asn (rxn05220_c)
   L-Asparagine [extracellular] => L-Asparagine [cytosol]

29. glucose transport via diffusion (extracellular to periplasm) (rxn08617_c)
   D-Glucose [extracellular] => D-Glucose [cytosol]

30. L-glutamine transport via diffusion (extracellular to periplasm) (rxn08625_c)
   L-Glutamine [extracellular] => L-Glutamine [cytosol]

31. L-serine transport via diffusion (extracellular to periplasm) (rxn09248_c)
   L-Serine [extracellular] => L-Serine [cytosol]

32. L-threonine transport via diffusion (extracellular to periplasm) (rxn09307_c)
   L-Threonine [extracellular] => L-Threonine [cytosol]

33. Trans-Rxnbwi-115362.Ce.Maizeexp.Gly_Gly (rxn05218_c)
   Glycine [extracellular] => Glycine [cytosol]

34. L-phenylalanine transport via diffusion (extracellular to periplasm) (rxn09118_c)
   L-Phenylalanine [extracellular] => L-Phenylalanine [cytosol]